SRR9220141.asm1 (Gibbons-Lab/2021_microbiome_course_data): Transport of unknown mechanism
Organism: an organism or community that the file does not name
5 reactions and 1 gene.
The model file names no subsystems; reactions are grouped by the subsystem or pathway that their identifiers have in BiGG, VMH, KEGG or MetaCyc, so a group may be only a fragment of its pathway.

reaction | equation | compartment | EC | gene rule | PMID
4 Aminobenzoate mitochondrial transport via diffusion | 4-Aminobenzoate [cytosol] <-> 4-Aminobenzoate [extracellular space] | several | - | - | -
Acetamide transport, extracellular | Acetamide [extracellular space] -> Acetamide [cytosol] | several | - | - | -
Release of biotin across the basolatral membrane | Biotin [cytosol] <-> Biotin [extracellular space] | several | - | k141_146_68 | -
DH23t | 2,3-Dihydroxybenzoate [cytosol] + H+ [cytosol] -> 2,3-dihydroxybenzoate [extracellular space] | several | - | - | -
IBTOLt | Isobutanol [cytosol] -> Isobutanol [extracellular space] | several | - | - | -